Cardiolipin Biosynthesis CL(18:0/18:0/20:4(5Z,8Z,11Z,14Z)/22:6(4Z,7Z,10Z,13Z,16Z,19Z)) (SMP0093538, PW094559)

Organism: Rattus norvegicus
Category: Metabolic

Steps
1. NADH + Dihydroxyacetone phosphate + Hydrogen Ion => NAD + Glycerol 3-phosphate; catalyst: Glycerol-3-phosphate dehydrogenase [NAD(+)], cytoplasmic (Gpd1l)
2. Stearoyl-CoA + Glycerol 3-phosphate => Coenzyme A + LPA(18:0/0:0); catalyst: Glycerol-3-phosphate acyltransferase 2, mitochondrial (Gpat2)
3. Stearoyl-CoA + LPA(18:0/0:0) => Coenzyme A + PA(18:0/18:0); catalyst: 1-acylglycerol-3-phosphate O-acyltransferase 1
4. Transport: PA(18:0/18:0) [Mitochondrial Outer Membrane] => PA(18:0/18:0) [Mitochondrial Inner Membrane]
5. Cytidine triphosphate + PA(18:0/18:0) => Pyrophosphate + CDP-DG(18:0/18:0); catalyst: Phosphatidate cytidylyltransferase (Cds2); EC 2.7.7.41
6. CDP-DG(18:0/18:0) + Glycerol 3-phosphate => Cytidine monophosphate + PGP(18:0/18:0); catalyst: CDP-diacylglycerol--glycerol-3-phosphate 3-phosphatidyltransferase (Pgs1); EC 2.7.8.5
7. Water + PGP(18:0/18:0) => PG(18:0/18:0) + Phosphate; catalyst: Phosphatidylglycerophosphatase and protein-tyrosine phosphatase 1 (Ptpmt1)
8. CDP-DG(20:4(5Z,8Z,11Z,14Z)/22:6(4Z,7Z,10Z,13Z,16Z,19Z)) + PG(18:0/18:0) => Cytidine monophosphate + CL(18:0/18:0/20:4(5Z,8Z,11Z,14Z)/22:6(4Z,7Z,10Z,13Z,16Z,19Z)); catalyst: Cardiolipin synthase (CMP-forming) (Crls1)

Linked pathways
Glycolysis via Dihydroxyacetone phosphate

Proteins
Phosphatidate cytidylyltransferase (Cds2, G3V8W2); Phosphatidylglycerophosphatase and protein-tyrosine phosphatase 1 (Ptpmt1, G3V7B6); CDP-diacylglycerol--glycerol-3-phosphate 3-phosphatidyltransferase (Pgs1, D4A5W8); Cardiolipin synthase (CMP-forming) (Crls1, Q5U2V5); Glycerol-3-phosphate dehydrogenase [NAD(+)] (Gpd1l, D3ZAP9); Glycerol-3-phosphate acyltransferase 2, mitochondrial (Gpat2, D3ZI76); 1-acylglycerol-3-phosphate O-acyltransferase 1

Metabolites
CDP-DG(18:0/18:0); CDP-DG(20:4(5Z,8Z,11Z,14Z)/22:6(4Z,7Z,10Z,13Z,16Z,19Z)); CL(18:0/18:0/20:4(5Z,8Z,11Z,14Z)/22:6(4Z,7Z,10Z,13Z,16Z,19Z)); Coenzyme A; Cytidine monophosphate; Cytidine triphosphate; Dihydroxyacetone phosphate; Glycerol 3-phosphate; Hydrogen Ion; LPA(18:0/0:0); NAD; NADH; PA(18:0/18:0); PG(18:0/18:0); PGP(18:0/18:0); Phosphate; Pyrophosphate; Stearoyl-CoA; Water

Description
Cardiolipin (CL) is an important component of the inner mitochondrial membrane where it constitutes about 20% of the total lipid composition. It is essential for the optimal function of numerous enzymes that are involved in mitochondrial energy metabolism (Wikipedia). Cardiolipin biosynthesis occurs mainly in the mitochondria, but there also exists an alternative synthesis route for CDP-diacylglycerol that takes place in the endoplasmic reticulum. This second route may supplement this pathway. All membrane-localized enzymes are coloured dark green in the image. First, dihydroxyacetone phosphate (or glycerone phosphate) from glycolysis is used by the cytosolic enzyme glycerol-3-phosphate dehydrogenase [NAD(+)] to synthesize sn-glycerol 3-phosphate. Second, the mitochondrial outer membrane enzyme glycerol-3-phosphate acyltransferase esterifies an acyl-group to the sn-1 position of sn-glycerol 3-phosphate to form 1-acyl-sn-glycerol 3-phosphate (lysophosphatidic acid or LPA). Third, the enzyme 1-acyl-sn-glycerol-3-phosphate acyltransferase converts LPA into phosphatidic acid (PA or 1,2-diacyl-sn-glycerol 3-phosphate) by esterifying an acyl-group to the sn-2 position of the glycerol backbone. PA is then transferred to the inner mitochondrial membrane to continue cardiolipin synthesis. Fourth, magnesium-dependent phosphatidate cytidylyltransferase catalyzes the conversion of PA into CDP-diacylglycerol. Fifth, CDP-diacylglycerol--glycerol-3-phosphate 3-phosphatidyltransferase synthesizes phosphatidylglycerophosphate (PGP). Sixth, phosphatidylglycerophosphatase and protein-tyrosine phosphatase dephosphorylates PGP to form phosphatidylglycerol (PG). Last, cardiolipin synthase catalyzes the synthesis of cardiolipin by transferring a phosphatidyl group from a second CDP-diacylglycerol to PG. It requires a divalent metal cation cofactor.